Phosphatidylserine decarboxylase (Phosphatidylserine decarboxylase proenzyme, mitochondrial, Pisd, UniProt Q8BSF4) (part 1 of 2)

Organism: Mus musculus
EC: 4.1.1.65

Reactions catalysed:
an L-1-Phosphatidylserine => Carbon dioxide + an L-1-Phosphatidylethanolamine
PS(16:0/16:0) => PE(16:0/16:0) + Carbon dioxide
PS(14:0/14:0) => PE(14:0/14:0) + Carbon dioxide
PS(14:0/14:1(9Z)) => PE(14:0/14:1(9Z)) + Carbon dioxide
PS(14:0/15:0) => PE(14:0/15:0) + Carbon dioxide
PS(14:0/16:0) => PE(14:0/16:0) + Carbon dioxide
PS(14:0/16:1(9Z)) => PE(14:0/16:1(9Z)) + Carbon dioxide
PS(14:0/18:0) => PE(14:0/18:0) + Carbon dioxide
PS(14:0/18:1(11Z)) => PE(14:0/18:1(11Z)) + Carbon dioxide
PS(14:0/18:1(9Z)) => PE(14:0/18:1(9Z)) + Carbon dioxide
PS(14:0/18:2(9Z,12Z)) => PE(14:0/18:2(9Z,12Z)) + Carbon dioxide
PS(14:0/18:3(6Z,9Z,12Z)) => PE(14:0/18:3(6Z,9Z,12Z)) + Carbon dioxide
PS(14:0/18:3(9Z,12Z,15Z)) => PE(14:0/18:3(9Z,12Z,15Z)) + Carbon dioxide
PS(14:0/18:4(6Z,9Z,12Z,15Z)) => PE(14:0/18:4(6Z,9Z,12Z,15Z)) + Carbon dioxide
PS(14:0/20:0) => PE(14:0/20:0) + Carbon dioxide
PS(14:0/20:1(11Z)) => PE(14:0/20:1(11Z)) + Carbon dioxide
PS(14:0/20:2(11Z,14Z)) => PE(14:0/20:2(11Z,14Z)) + Carbon dioxide
PS(14:0/20:3(5Z,8Z,11Z)) => PE(14:0/20:3(5Z,8Z,11Z)) + Carbon dioxide
PS(14:0/20:3(8Z,11Z,14Z)) => PE(14:0/20:3(8Z,11Z,14Z)) + Carbon dioxide
PS(14:0/20:4(5Z,8Z,11Z,14Z)) => PE(14:0/20:4(5Z,8Z,11Z,14Z)) + Carbon dioxide
PS(14:0/20:4(8Z,11Z,14Z,17Z)) => PE(14:0/20:4(8Z,11Z,14Z,17Z)) + Carbon dioxide
PS(14:0/20:5(5Z,8Z,11Z,14Z,17Z)) => PE(14:0/20:5(5Z,8Z,11Z,14Z,17Z)) + Carbon dioxide
PS(14:0/22:0) => PE(14:0/22:0) + Carbon dioxide
PS(14:0/22:1(13Z)) => PE(14:0/22:1(13Z)) + Carbon dioxide
PS(14:0/22:2(13Z,16Z)) => PE(14:0/22:2(13Z,16Z)) + Carbon dioxide
PS(14:0/22:4(7Z,10Z,13Z,16Z)) => PE(14:0/22:4(7Z,10Z,13Z,16Z)) + Carbon dioxide
PS(14:0/22:5(4Z,7Z,10Z,13Z,16Z)) => PE(14:0/22:5(4Z,7Z,10Z,13Z,16Z)) + Carbon dioxide
PS(14:0/22:5(7Z,10Z,13Z,16Z,19Z)) => PE(14:0/22:5(7Z,10Z,13Z,16Z,19Z)) + Carbon dioxide
PS(14:0/22:6(4Z,7Z,10Z,13Z,16Z,19Z)) => PE(14:0/22:6(4Z,7Z,10Z,13Z,16Z,19Z)) + Carbon dioxide
PS(14:0/24:0) => PE(14:0/24:0) + Carbon dioxide
PS(14:0/24:1(15Z)) => PE(14:0/24:1(15Z)) + Carbon dioxide
PS(14:1(9Z)/14:1(9Z)) => PE(14:1(9Z)/14:1(9Z)) + Carbon dioxide
PS(14:1(9Z)/15:0) => PE(14:1(9Z)/15:0) + Carbon dioxide
PS(14:1(9Z)/16:0) => PE(14:1(9Z)/16:0) + Carbon dioxide
PS(14:1(9Z)/16:1(9Z)) => PE(14:1(9Z)/16:1(9Z)) + Carbon dioxide
PS(14:1(9Z)/18:0) => PE(14:1(9Z)/18:0) + Carbon dioxide
PS(14:1(9Z)/18:1(11Z)) => PE(14:1(9Z)/18:1(11Z)) + Carbon dioxide
PS(14:1(9Z)/18:1(9Z)) => PE(14:1(9Z)/18:1(9Z)) + Carbon dioxide
PS(14:1(9Z)/18:2(9Z,12Z)) => PE(14:1(9Z)/18:2(9Z,12Z)) + Carbon dioxide
PS(14:1(9Z)/18:3(6Z,9Z,12Z)) => PE(14:1(9Z)/18:3(6Z,9Z,12Z)) + Carbon dioxide
PS(14:1(9Z)/18:3(9Z,12Z,15Z)) => PE(14:1(9Z)/18:3(9Z,12Z,15Z)) + Carbon dioxide
PS(14:1(9Z)/18:4(6Z,9Z,12Z,15Z)) => PE(14:1(9Z)/18:4(6Z,9Z,12Z,15Z)) + Carbon dioxide
PS(14:1(9Z)/20:0) => PE(14:1(9Z)/20:0) + Carbon dioxide
PS(14:1(9Z)/20:1(11Z)) => PE(14:1(9Z)/20:1(11Z)) + Carbon dioxide
PS(14:1(9Z)/20:2(11Z,14Z)) => PE(14:1(9Z)/20:2(11Z,14Z)) + Carbon dioxide
PS(14:1(9Z)/20:3(5Z,8Z,11Z)) => PE(14:1(9Z)/20:3(5Z,8Z,11Z)) + Carbon dioxide
PS(14:1(9Z)/20:3(8Z,11Z,14Z)) => PE(14:1(9Z)/20:3(8Z,11Z,14Z)) + Carbon dioxide
PS(14:1(9Z)/20:4(5Z,8Z,11Z,14Z)) => PE(14:1(9Z)/20:4(5Z,8Z,11Z,14Z)) + Carbon dioxide
PS(14:1(9Z)/20:4(8Z,11Z,14Z,17Z)) => PE(14:1(9Z)/20:4(8Z,11Z,14Z,17Z)) + Carbon dioxide
PS(14:1(9Z)/20:5(5Z,8Z,11Z,14Z,17Z)) => PE(14:1(9Z)/20:5(5Z,8Z,11Z,14Z,17Z)) + Carbon dioxide
PS(14:1(9Z)/22:0) => PE(14:1(9Z)/22:0) + Carbon dioxide
PS(14:1(9Z)/22:1(13Z)) => PE(14:1(9Z)/22:1(13Z)) + Carbon dioxide
PS(14:1(9Z)/22:2(13Z,16Z)) => PE(14:1(9Z)/22:2(13Z,16Z)) + Carbon dioxide
PS(14:1(9Z)/22:4(7Z,10Z,13Z,16Z)) => PE(14:1(9Z)/22:4(7Z,10Z,13Z,16Z)) + Carbon dioxide
PS(14:1(9Z)/22:5(4Z,7Z,10Z,13Z,16Z)) => PE(14:1(9Z)/22:5(4Z,7Z,10Z,13Z,16Z)) + Carbon dioxide
PS(14:1(9Z)/22:5(7Z,10Z,13Z,16Z,19Z)) => PE(14:1(9Z)/22:5(7Z,10Z,13Z,16Z,19Z)) + Carbon dioxide
PS(14:1(9Z)/22:6(4Z,7Z,10Z,13Z,16Z,19Z)) => PE(14:1(9Z)/22:6(4Z,7Z,10Z,13Z,16Z,19Z)) + Carbon dioxide
PS(14:1(9Z)/24:0) => PE(14:1(9Z)/24:0) + Carbon dioxide
PS(14:1(9Z)/24:1(15Z)) => PE(14:1(9Z)/24:1(15Z)) + Carbon dioxide
PS(15:0/15:0) => PE(15:0/15:0) + Carbon dioxide
PS(15:0/16:0) => PE(15:0/16:0) + Carbon dioxide
PS(15:0/16:1(9Z)) => PE(15:0/16:1(9Z)) + Carbon dioxide
PS(15:0/18:0) => PE(15:0/18:0) + Carbon dioxide
PS(15:0/18:1(11Z)) => PE(15:0/18:1(11Z)) + Carbon dioxide
PS(15:0/18:1(9Z)) => PE(15:0/18:1(9Z)) + Carbon dioxide
PS(15:0/18:2(9Z,12Z)) => PE(15:0/18:2(9Z,12Z)) + Carbon dioxide
PS(15:0/18:3(6Z,9Z,12Z)) => PE(15:0/18:3(6Z,9Z,12Z)) + Carbon dioxide
PS(15:0/18:3(9Z,12Z,15Z)) => PE(15:0/18:3(9Z,12Z,15Z)) + Carbon dioxide
PS(15:0/18:4(6Z,9Z,12Z,15Z)) => PE(15:0/18:4(6Z,9Z,12Z,15Z)) + Carbon dioxide
PS(15:0/20:0) => PE(15:0/20:0) + Carbon dioxide
PS(15:0/20:1(11Z)) => PE(15:0/20:1(11Z)) + Carbon dioxide
PS(15:0/20:2(11Z,14Z)) => PE(15:0/20:2(11Z,14Z)) + Carbon dioxide
PS(15:0/20:3(5Z,8Z,11Z)) => PE(15:0/20:3(5Z,8Z,11Z)) + Carbon dioxide
PS(15:0/20:3(8Z,11Z,14Z)) => PE(15:0/20:3(8Z,11Z,14Z)) + Carbon dioxide
PS(15:0/20:4(5Z,8Z,11Z,14Z)) => PE(15:0/20:4(5Z,8Z,11Z,14Z)) + Carbon dioxide
PS(15:0/20:4(8Z,11Z,14Z,17Z)) => PE(15:0/20:4(8Z,11Z,14Z,17Z)) + Carbon dioxide
PS(15:0/20:5(5Z,8Z,11Z,14Z,17Z)) => PE(15:0/20:5(5Z,8Z,11Z,14Z,17Z)) + Carbon dioxide
PS(15:0/22:0) => PE(15:0/22:0) + Carbon dioxide
PS(15:0/22:1(13Z)) => PE(15:0/22:1(13Z)) + Carbon dioxide
PS(15:0/22:2(13Z,16Z)) => PE(15:0/22:2(13Z,16Z)) + Carbon dioxide
PS(15:0/22:4(7Z,10Z,13Z,16Z)) => PE(15:0/22:4(7Z,10Z,13Z,16Z)) + Carbon dioxide
PS(15:0/22:5(4Z,7Z,10Z,13Z,16Z)) => PE(15:0/22:5(4Z,7Z,10Z,13Z,16Z)) + Carbon dioxide
PS(15:0/22:5(7Z,10Z,13Z,16Z,19Z)) => PE(15:0/22:5(7Z,10Z,13Z,16Z,19Z)) + Carbon dioxide
PS(15:0/22:6(4Z,7Z,10Z,13Z,16Z,19Z)) => PE(15:0/22:6(4Z,7Z,10Z,13Z,16Z,19Z)) + Carbon dioxide
PS(15:0/24:0) => PE(15:0/24:0) + Carbon dioxide
PS(15:0/24:1(15Z)) => PE(15:0/24:1(15Z)) + Carbon dioxide
PS(16:0/16:1(9Z)) => PE(16:0/16:1(9Z)) + Carbon dioxide
PS(16:0/18:0) => PE(16:0/18:0) + Carbon dioxide
PS(16:0/18:1(11Z)) => PE(16:0/18:1(11Z)) + Carbon dioxide
PS(16:0/18:1(9Z)) => PE(16:0/18:1(9Z)) + Carbon dioxide
PS(16:0/18:2(9Z,12Z)) => PE(16:0/18:2(9Z,12Z)) + Carbon dioxide
PS(16:0/18:3(6Z,9Z,12Z)) => PE(16:0/18:3(6Z,9Z,12Z)) + Carbon dioxide
PS(16:0/18:3(9Z,12Z,15Z)) => PE(16:0/18:3(9Z,12Z,15Z)) + Carbon dioxide
PS(16:0/18:4(6Z,9Z,12Z,15Z)) => PE(16:0/18:4(6Z,9Z,12Z,15Z)) + Carbon dioxide
PS(16:0/20:0) => PE(16:0/20:0) + Carbon dioxide
PS(16:0/20:1(11Z)) => PE(16:0/20:1(11Z)) + Carbon dioxide
PS(16:0/20:2(11Z,14Z)) => PE(16:0/20:2(11Z,14Z)) + Carbon dioxide
PS(16:0/20:3(5Z,8Z,11Z)) => PE(16:0/20:3(5Z,8Z,11Z)) + Carbon dioxide
PS(16:0/20:3(8Z,11Z,14Z)) => PE(16:0/20:3(8Z,11Z,14Z)) + Carbon dioxide
PS(16:0/20:4(5Z,8Z,11Z,14Z)) => PE(16:0/20:4(5Z,8Z,11Z,14Z)) + Carbon dioxide
PS(16:0/20:4(8Z,11Z,14Z,17Z)) => PE(16:0/20:4(8Z,11Z,14Z,17Z)) + Carbon dioxide
PS(16:0/20:5(5Z,8Z,11Z,14Z,17Z)) => PE(16:0/20:5(5Z,8Z,11Z,14Z,17Z)) + Carbon dioxide
PS(16:0/22:0) => PE(16:0/22:0) + Carbon dioxide
PS(16:0/22:1(13Z)) => PE(16:0/22:1(13Z)) + Carbon dioxide
PS(16:0/22:2(13Z,16Z)) => PE(16:0/22:2(13Z,16Z)) + Carbon dioxide
PS(16:0/22:4(7Z,10Z,13Z,16Z)) => PE(16:0/22:4(7Z,10Z,13Z,16Z)) + Carbon dioxide
PS(16:0/22:5(4Z,7Z,10Z,13Z,16Z)) => PE(16:0/22:5(4Z,7Z,10Z,13Z,16Z)) + Carbon dioxide
PS(16:0/22:5(7Z,10Z,13Z,16Z,19Z)) => PE(16:0/22:5(7Z,10Z,13Z,16Z,19Z)) + Carbon dioxide
PS(16:0/22:6(4Z,7Z,10Z,13Z,16Z,19Z)) => PE(16:0/22:6(4Z,7Z,10Z,13Z,16Z,19Z)) + Carbon dioxide
PS(16:0/24:0) => PE(16:0/24:0) + Carbon dioxide
PS(16:0/24:1(15Z)) => PE(16:0/24:1(15Z)) + Carbon dioxide
PS(16:1(9Z)/16:1(9Z)) => PE(16:1(9Z)/16:1(9Z)) + Carbon dioxide
PS(16:1(9Z)/18:0) => PE(16:1(9Z)/18:0) + Carbon dioxide
PS(16:1(9Z)/18:1(11Z)) => PE(16:1(9Z)/18:1(11Z)) + Carbon dioxide
PS(16:1(9Z)/18:1(9Z)) => PE(16:1(9Z)/18:1(9Z)) + Carbon dioxide
PS(16:1(9Z)/18:2(9Z,12Z)) => PE(16:1(9Z)/18:2(9Z,12Z)) + Carbon dioxide
PS(16:1(9Z)/18:3(6Z,9Z,12Z)) => PE(16:1(9Z)/18:3(6Z,9Z,12Z)) + Carbon dioxide
PS(16:1(9Z)/18:3(9Z,12Z,15Z)) => PE(16:1(9Z)/18:3(9Z,12Z,15Z)) + Carbon dioxide
PS(16:1(9Z)/18:4(6Z,9Z,12Z,15Z)) => PE(16:1(9Z)/18:4(6Z,9Z,12Z,15Z)) + Carbon dioxide
PS(16:1(9Z)/20:0) => PE(16:1(9Z)/20:0) + Carbon dioxide
PS(16:1(9Z)/20:1(11Z)) => PE(16:1(9Z)/20:1(11Z)) + Carbon dioxide
PS(16:1(9Z)/20:2(11Z,14Z)) => PE(16:1(9Z)/20:2(11Z,14Z)) + Carbon dioxide
PS(16:1(9Z)/20:3(5Z,8Z,11Z)) => PE(16:1(9Z)/20:3(5Z,8Z,11Z)) + Carbon dioxide
PS(16:1(9Z)/20:3(8Z,11Z,14Z)) => PE(16:1(9Z)/20:3(8Z,11Z,14Z)) + Carbon dioxide
PS(16:1(9Z)/20:4(5Z,8Z,11Z,14Z)) => PE(16:1(9Z)/20:4(5Z,8Z,11Z,14Z)) + Carbon dioxide
PS(16:1(9Z)/20:4(8Z,11Z,14Z,17Z)) => PE(16:1(9Z)/20:4(8Z,11Z,14Z,17Z)) + Carbon dioxide
PS(16:1(9Z)/20:5(5Z,8Z,11Z,14Z,17Z)) => PE(16:1(9Z)/20:5(5Z,8Z,11Z,14Z,17Z)) + Carbon dioxide
PS(16:1(9Z)/22:0) => PE(16:1(9Z)/22:0) + Carbon dioxide
PS(16:1(9Z)/22:1(13Z)) => PE(16:1(9Z)/22:1(13Z)) + Carbon dioxide
PS(16:1(9Z)/22:2(13Z,16Z)) => PE(16:1(9Z)/22:2(13Z,16Z)) + Carbon dioxide
PS(16:1(9Z)/22:4(7Z,10Z,13Z,16Z)) => PE(16:1(9Z)/22:4(7Z,10Z,13Z,16Z)) + Carbon dioxide
PS(16:1(9Z)/22:5(4Z,7Z,10Z,13Z,16Z)) => PE(16:1(9Z)/22:5(4Z,7Z,10Z,13Z,16Z)) + Carbon dioxide
PS(16:1(9Z)/22:5(7Z,10Z,13Z,16Z,19Z)) => PE(16:1(9Z)/22:5(7Z,10Z,13Z,16Z,19Z)) + Carbon dioxide
PS(16:1(9Z)/22:6(4Z,7Z,10Z,13Z,16Z,19Z)) => PE(16:1(9Z)/22:6(4Z,7Z,10Z,13Z,16Z,19Z)) + Carbon dioxide
PS(16:1(9Z)/24:0) => PE(16:1(9Z)/24:0) + Carbon dioxide
PS(16:1(9Z)/24:1(15Z)) => PE(16:1(9Z)/24:1(15Z)) + Carbon dioxide
PS(18:0/18:0) => PE(18:0/18:0) + Carbon dioxide
PS(18:0/18:1(11Z)) => PE(18:0/18:1(11Z)) + Carbon dioxide
PS(18:0/18:1(9Z)) => PE(18:0/18:1(9Z)) + Carbon dioxide
PS(18:0/18:2(9Z,12Z)) => PE(18:0/18:2(9Z,12Z)) + Carbon dioxide
PS(18:0/18:3(6Z,9Z,12Z)) => PE(18:0/18:3(6Z,9Z,12Z)) + Carbon dioxide
PS(18:0/18:3(9Z,12Z,15Z)) => PE(18:0/18:3(9Z,12Z,15Z)) + Carbon dioxide
PS(18:0/18:4(6Z,9Z,12Z,15Z)) => PE(18:0/18:4(6Z,9Z,12Z,15Z)) + Carbon dioxide
PS(18:0/20:0) => PE(18:0/20:0) + Carbon dioxide
PS(18:0/20:1(11Z)) => PE(18:0/20:1(11Z)) + Carbon dioxide
PS(18:0/20:2(11Z,14Z)) => PE(18:0/20:2(11Z,14Z)) + Carbon dioxide
PS(18:0/20:3(5Z,8Z,11Z)) => PE(18:0/20:3(5Z,8Z,11Z)) + Carbon dioxide
PS(18:0/20:3(8Z,11Z,14Z)) => PE(18:0/20:3(8Z,11Z,14Z)) + Carbon dioxide
PS(18:0/20:4(5Z,8Z,11Z,14Z)) => PE(18:0/20:4(5Z,8Z,11Z,14Z)) + Carbon dioxide
PS(18:0/20:4(8Z,11Z,14Z,17Z)) => PE(18:0/20:4(8Z,11Z,14Z,17Z)) + Carbon dioxide
PS(18:0/20:5(5Z,8Z,11Z,14Z,17Z)) => PE(18:0/20:5(5Z,8Z,11Z,14Z,17Z)) + Carbon dioxide
PS(18:0/22:0) => PE(18:0/22:0) + Carbon dioxide
PS(18:0/22:1(13Z)) => PE(18:0/22:1(13Z)) + Carbon dioxide
PS(18:0/22:2(13Z,16Z)) => PE(18:0/22:2(13Z,16Z)) + Carbon dioxide
PS(18:0/22:4(7Z,10Z,13Z,16Z)) => PE(18:0/22:4(7Z,10Z,13Z,16Z)) + Carbon dioxide
PS(18:0/22:5(4Z,7Z,10Z,13Z,16Z)) => PE(18:0/22:5(4Z,7Z,10Z,13Z,16Z)) + Carbon dioxide
PS(18:0/22:5(7Z,10Z,13Z,16Z,19Z)) => PE(18:0/22:5(7Z,10Z,13Z,16Z,19Z)) + Carbon dioxide
PS(18:0/22:6(4Z,7Z,10Z,13Z,16Z,19Z)) => PE(18:0/22:6(4Z,7Z,10Z,13Z,16Z,19Z)) + Carbon dioxide
PS(18:0/24:0) => PE(18:0/24:0) + Carbon dioxide
PS(18:0/24:1(15Z)) => PE(18:0/24:1(15Z)) + Carbon dioxide
PS(18:1(11Z)/18:1(11Z)) => PE(18:1(11Z)/18:1(11Z)) + Carbon dioxide
PS(18:1(11Z)/18:1(9Z)) => PE(18:1(11Z)/18:1(9Z)) + Carbon dioxide
PS(18:1(11Z)/18:2(9Z,12Z)) => PE(18:1(11Z)/18:2(9Z,12Z)) + Carbon dioxide
PS(18:1(11Z)/18:3(6Z,9Z,12Z)) => PE(18:1(11Z)/18:3(6Z,9Z,12Z)) + Carbon dioxide
PS(18:1(11Z)/18:3(9Z,12Z,15Z)) => PE(18:1(11Z)/18:3(9Z,12Z,15Z)) + Carbon dioxide
PS(18:1(11Z)/18:4(6Z,9Z,12Z,15Z)) => PE(18:1(11Z)/18:4(6Z,9Z,12Z,15Z)) + Carbon dioxide
PS(18:1(11Z)/20:0) => PE(18:1(11Z)/20:0) + Carbon dioxide
PS(18:1(11Z)/20:1(11Z)) => PE(18:1(11Z)/20:1(11Z)) + Carbon dioxide
PS(18:1(11Z)/20:2(11Z,14Z)) => PE(18:1(11Z)/20:2(11Z,14Z)) + Carbon dioxide
PS(18:1(11Z)/20:3(5Z,8Z,11Z)) => PE(18:1(11Z)/20:3(5Z,8Z,11Z)) + Carbon dioxide
PS(18:1(11Z)/20:3(8Z,11Z,14Z)) => PE(18:1(11Z)/20:3(8Z,11Z,14Z)) + Carbon dioxide
PS(18:1(11Z)/20:4(5Z,8Z,11Z,14Z)) => PE(18:1(11Z)/20:4(5Z,8Z,11Z,14Z)) + Carbon dioxide
PS(18:1(11Z)/20:4(8Z,11Z,14Z,17Z)) => PE(18:1(11Z)/20:4(8Z,11Z,14Z,17Z)) + Carbon dioxide
PS(18:1(11Z)/20:5(5Z,8Z,11Z,14Z,17Z)) => PE(18:1(11Z)/20:5(5Z,8Z,11Z,14Z,17Z)) + Carbon dioxide
PS(18:1(11Z)/22:0) => PE(18:1(11Z)/22:0) + Carbon dioxide
PS(18:1(11Z)/22:1(13Z)) => PE(18:1(11Z)/22:1(13Z)) + Carbon dioxide
PS(18:1(11Z)/22:2(13Z,16Z)) => PE(18:1(11Z)/22:2(13Z,16Z)) + Carbon dioxide
PS(18:1(11Z)/22:4(7Z,10Z,13Z,16Z)) => PE(18:1(11Z)/22:4(7Z,10Z,13Z,16Z)) + Carbon dioxide
PS(18:1(11Z)/22:5(4Z,7Z,10Z,13Z,16Z)) => PE(18:1(11Z)/22:5(4Z,7Z,10Z,13Z,16Z)) + Carbon dioxide
PS(18:1(11Z)/22:5(7Z,10Z,13Z,16Z,19Z)) => PE(18:1(11Z)/22:5(7Z,10Z,13Z,16Z,19Z)) + Carbon dioxide
PS(18:1(11Z)/22:6(4Z,7Z,10Z,13Z,16Z,19Z)) => PE(18:1(11Z)/22:6(4Z,7Z,10Z,13Z,16Z,19Z)) + Carbon dioxide
PS(18:1(11Z)/24:0) => PE(18:1(11Z)/24:0) + Carbon dioxide
PS(18:1(11Z)/24:1(15Z)) => PE(18:1(11Z)/24:1(15Z)) + Carbon dioxide
PS(18:1(9Z)/18:1(9Z)) => PE(18:1(9Z)/18:1(9Z)) + Carbon dioxide
PS(18:1(9Z)/18:2(9Z,12Z)) => PE(18:1(9Z)/18:2(9Z,12Z)) + Carbon dioxide
PS(18:1(9Z)/18:3(6Z,9Z,12Z)) => PE(18:1(9Z)/18:3(6Z,9Z,12Z)) + Carbon dioxide
PS(18:1(9Z)/18:3(9Z,12Z,15Z)) => PE(18:1(9Z)/18:3(9Z,12Z,15Z)) + Carbon dioxide
PS(18:1(9Z)/18:4(6Z,9Z,12Z,15Z)) => PE(18:1(9Z)/18:4(6Z,9Z,12Z,15Z)) + Carbon dioxide
PS(18:1(9Z)/20:0) => PE(18:1(9Z)/20:0) + Carbon dioxide
PS(18:1(9Z)/20:1(11Z)) => PE(18:1(9Z)/20:1(11Z)) + Carbon dioxide
PS(18:1(9Z)/20:2(11Z,14Z)) => PE(18:1(9Z)/20:2(11Z,14Z)) + Carbon dioxide
PS(18:1(9Z)/20:3(5Z,8Z,11Z)) => PE(18:1(9Z)/20:3(5Z,8Z,11Z)) + Carbon dioxide
PS(18:1(9Z)/20:3(8Z,11Z,14Z)) => PE(18:1(9Z)/20:3(8Z,11Z,14Z)) + Carbon dioxide
PS(18:1(9Z)/20:4(5Z,8Z,11Z,14Z)) => PE(18:1(9Z)/20:4(5Z,8Z,11Z,14Z)) + Carbon dioxide
PS(18:1(9Z)/20:4(8Z,11Z,14Z,17Z)) => PE(18:1(9Z)/20:4(8Z,11Z,14Z,17Z)) + Carbon dioxide
PS(18:1(9Z)/20:5(5Z,8Z,11Z,14Z,17Z)) => PE(18:1(9Z)/20:5(5Z,8Z,11Z,14Z,17Z)) + Carbon dioxide
PS(18:1(9Z)/22:0) => PE(18:1(9Z)/22:0) + Carbon dioxide
PS(18:1(9Z)/22:1(13Z)) => PE(18:1(9Z)/22:1(13Z)) + Carbon dioxide
PS(18:1(9Z)/22:2(13Z,16Z)) => PE(18:1(9Z)/22:2(13Z,16Z)) + Carbon dioxide
PS(18:1(9Z)/22:4(7Z,10Z,13Z,16Z)) => PE(18:1(9Z)/22:4(7Z,10Z,13Z,16Z)) + Carbon dioxide
PS(18:1(9Z)/22:5(4Z,7Z,10Z,13Z,16Z)) => PE(18:1(9Z)/22:5(4Z,7Z,10Z,13Z,16Z)) + Carbon dioxide
PS(18:1(9Z)/22:5(7Z,10Z,13Z,16Z,19Z)) => PE(18:1(9Z)/22:5(7Z,10Z,13Z,16Z,19Z)) + Carbon dioxide
PS(18:1(9Z)/22:6(4Z,7Z,10Z,13Z,16Z,19Z)) => PE(18:1(9Z)/22:6(4Z,7Z,10Z,13Z,16Z,19Z)) + Carbon dioxide
PS(18:1(9Z)/24:0) => PE(18:1(9Z)/24:0) + Carbon dioxide
PS(18:1(9Z)/24:1(15Z)) => PE(18:1(9Z)/24:1(15Z)) + Carbon dioxide
PS(18:2(9Z,12Z)/18:2(9Z,12Z)) => PE(18:2(9Z,12Z)/18:2(9Z,12Z)) + Carbon dioxide
PS(18:2(9Z,12Z)/18:3(6Z,9Z,12Z)) => PE(18:2(9Z,12Z)/18:3(6Z,9Z,12Z)) + Carbon dioxide
PS(18:2(9Z,12Z)/18:3(9Z,12Z,15Z)) => PE(18:2(9Z,12Z)/18:3(9Z,12Z,15Z)) + Carbon dioxide
PS(18:2(9Z,12Z)/18:4(6Z,9Z,12Z,15Z)) => PE(18:2(9Z,12Z)/18:4(6Z,9Z,12Z,15Z)) + Carbon dioxide
PS(18:2(9Z,12Z)/20:0) => PE(18:2(9Z,12Z)/20:0) + Carbon dioxide
PS(18:2(9Z,12Z)/20:1(11Z)) => PE(18:2(9Z,12Z)/20:1(11Z)) + Carbon dioxide
PS(18:2(9Z,12Z)/20:2(11Z,14Z)) => PE(18:2(9Z,12Z)/20:2(11Z,14Z)) + Carbon dioxide
PS(18:2(9Z,12Z)/20:3(5Z,8Z,11Z)) => PE(18:2(9Z,12Z)/20:3(5Z,8Z,11Z)) + Carbon dioxide
PS(18:2(9Z,12Z)/20:3(8Z,11Z,14Z)) => PE(18:2(9Z,12Z)/20:3(8Z,11Z,14Z)) + Carbon dioxide
PS(18:2(9Z,12Z)/20:4(5Z,8Z,11Z,14Z)) => PE(18:2(9Z,12Z)/20:4(5Z,8Z,11Z,14Z)) + Carbon dioxide
PS(18:2(9Z,12Z)/20:4(8Z,11Z,14Z,17Z)) => PE(18:2(9Z,12Z)/20:4(8Z,11Z,14Z,17Z)) + Carbon dioxide
PS(18:2(9Z,12Z)/20:5(5Z,8Z,11Z,14Z,17Z)) => PE(18:2(9Z,12Z)/20:5(5Z,8Z,11Z,14Z,17Z)) + Carbon dioxide
PS(18:2(9Z,12Z)/22:0) => PE(18:2(9Z,12Z)/22:0) + Carbon dioxide
PS(18:2(9Z,12Z)/22:1(13Z)) => PE(18:2(9Z,12Z)/22:1(13Z)) + Carbon dioxide
PS(18:2(9Z,12Z)/22:2(13Z,16Z)) => PE(18:2(9Z,12Z)/22:2(13Z,16Z)) + Carbon dioxide
PS(18:2(9Z,12Z)/22:4(7Z,10Z,13Z,16Z)) => PE(18:2(9Z,12Z)/22:4(7Z,10Z,13Z,16Z)) + Carbon dioxide
PS(18:2(9Z,12Z)/22:5(4Z,7Z,10Z,13Z,16Z)) => PE(18:2(9Z,12Z)/22:5(4Z,7Z,10Z,13Z,16Z)) + Carbon dioxide
PS(18:2(9Z,12Z)/22:5(7Z,10Z,13Z,16Z,19Z)) => PE(18:2(9Z,12Z)/22:5(7Z,10Z,13Z,16Z,19Z)) + Carbon dioxide
PS(18:2(9Z,12Z)/22:6(4Z,7Z,10Z,13Z,16Z,19Z)) => PE(18:2(9Z,12Z)/22:6(4Z,7Z,10Z,13Z,16Z,19Z)) + Carbon dioxide
PS(18:2(9Z,12Z)/24:0) => PE(18:2(9Z,12Z)/24:0) + Carbon dioxide
PS(18:2(9Z,12Z)/24:1(15Z)) => PE(18:2(9Z,12Z)/24:1(15Z)) + Carbon dioxide
PS(18:3(6Z,9Z,12Z)/18:3(6Z,9Z,12Z)) => PE(18:3(6Z,9Z,12Z)/18:3(6Z,9Z,12Z)) + Carbon dioxide
PS(18:3(6Z,9Z,12Z)/18:3(9Z,12Z,15Z)) => PE(18:3(6Z,9Z,12Z)/18:3(9Z,12Z,15Z)) + Carbon dioxide
PS(18:3(6Z,9Z,12Z)/18:4(6Z,9Z,12Z,15Z)) => PE(18:3(6Z,9Z,12Z)/18:4(6Z,9Z,12Z,15Z)) + Carbon dioxide
PS(18:3(6Z,9Z,12Z)/20:0) => PE(18:3(6Z,9Z,12Z)/20:0) + Carbon dioxide
PS(18:3(6Z,9Z,12Z)/20:1(11Z)) => PE(18:3(6Z,9Z,12Z)/20:1(11Z)) + Carbon dioxide
PS(18:3(6Z,9Z,12Z)/20:2(11Z,14Z)) => PE(18:3(6Z,9Z,12Z)/20:2(11Z,14Z)) + Carbon dioxide
PS(18:3(6Z,9Z,12Z)/20:3(5Z,8Z,11Z)) => PE(18:3(6Z,9Z,12Z)/20:3(5Z,8Z,11Z)) + Carbon dioxide
PS(18:3(6Z,9Z,12Z)/20:3(8Z,11Z,14Z)) => PE(18:3(6Z,9Z,12Z)/20:3(8Z,11Z,14Z)) + Carbon dioxide
PS(18:3(6Z,9Z,12Z)/20:4(5Z,8Z,11Z,14Z)) => PE(18:3(6Z,9Z,12Z)/20:4(5Z,8Z,11Z,14Z)) + Carbon dioxide
PS(18:3(6Z,9Z,12Z)/20:4(8Z,11Z,14Z,17Z)) => PE(18:3(6Z,9Z,12Z)/20:4(8Z,11Z,14Z,17Z)) + Carbon dioxide
PS(18:3(6Z,9Z,12Z)/20:5(5Z,8Z,11Z,14Z,17Z)) => PE(18:3(6Z,9Z,12Z)/20:5(5Z,8Z,11Z,14Z,17Z)) + Carbon dioxide
PS(18:3(6Z,9Z,12Z)/22:0) => PE(18:3(6Z,9Z,12Z)/22:0) + Carbon dioxide
PS(18:3(6Z,9Z,12Z)/22:1(13Z)) => PE(18:3(6Z,9Z,12Z)/22:1(13Z)) + Carbon dioxide
PS(18:3(6Z,9Z,12Z)/22:2(13Z,16Z)) => PE(18:3(6Z,9Z,12Z)/22:2(13Z,16Z)) + Carbon dioxide
PS(18:3(6Z,9Z,12Z)/22:4(7Z,10Z,13Z,16Z)) => PE(18:3(6Z,9Z,12Z)/22:4(7Z,10Z,13Z,16Z)) + Carbon dioxide
PS(18:3(6Z,9Z,12Z)/22:5(4Z,7Z,10Z,13Z,16Z)) => PE(18:3(6Z,9Z,12Z)/22:5(4Z,7Z,10Z,13Z,16Z)) + Carbon dioxide
PS(18:3(6Z,9Z,12Z)/22:5(7Z,10Z,13Z,16Z,19Z)) => PE(18:3(6Z,9Z,12Z)/22:5(7Z,10Z,13Z,16Z,19Z)) + Carbon dioxide
PS(18:3(6Z,9Z,12Z)/22:6(4Z,7Z,10Z,13Z,16Z,19Z)) => PE(18:3(6Z,9Z,12Z)/22:6(4Z,7Z,10Z,13Z,16Z,19Z)) + Carbon dioxide